2_Group2_ENRICHMENT (AuReMe/MeneVal): adenosylcobalamin salvage from cobalamin
Organism: an organism or community that the file does not name
5 reactions and 2 genes.
The model file names no subsystems; reactions are grouped by the subsystem or pathway that their identifiers have in BiGG, VMH, KEGG or MetaCyc, so a group may be only a fragment of its pathway.

1. Ethanolamine utilization cobalamin adenosyltransferase (COBALADENOSYLTRANS-RXN)
   ATP + cob(I)alamin-[corrinoid adenosyltranferase] -> triphosphate + adenosylcob(III)alamin-[corrinoid adenosyltranferase]  (cytosol)
   Genes: (c1735) or (c2984)

2. Ethanolamine utilization cobalamin adenosyltransferase (RXN-19366)
   adenosylcob(III)alamin-[corrinoid adenosyltranferase] -> adenosylcobalamin + a  (cytosol)
   Genes: (c2984) or (c1735)

3. Ethanolamine utilization cobalamin adenosyltransferase (RXN-19340)
   cob(II)alamin + a -> cob(II)alamin-[corrinoid adenosyltranferase]  (cytosol)
   Genes: (c1735) or (c2984)

4. RXN-19334
   a [reduced flavoprotein] + 2 cob(II)alamin-[corrinoid adenosyltranferase] -> an [oxidized flavoprotein] + 2 cob(I)alamin-[corrinoid adenosyltranferase] + 2 H+  (cytosol)

5. RXN-19341
   2 cob(I)alamin + an [oxidized flavoprotein] + 2 H+ -> 2 cob(II)alamin + a [reduced flavoprotein]  (cytosol)